L-leucine degradation IV (Stickland reaction) in an organism or community that the file does not name
Subsystem of GCA_000020225.1 (dienerlab/2026_strain_course), a genome-scale metabolic model of an organism or community that the file does not name. It holds 3 reactions.

- 2-Oxoglutarate + L-Leucine <=> L-Glutamate + 4MOP in the cytosol. L-Leucine:2-oxoglutarate aminotransferase (EC 2.6.1.42), no gene assigned. KEGG R01090; MetaNetX MNXR96229.
- 2-Oxoglutarate + L-Valine <=> L-Glutamate + 3-Methyl-2-oxobutanoate in the cytosol. L-Valine:2-oxoglutarate aminotransferase (EC 2.6.1.42), no gene assigned. KEGG R01214; MetaNetX MNXR96230.
- 2-Oxoglutarate + L-Isoleucine <=> L-Glutamate + 3MOP in the cytosol. L-Isoleucine:2-oxoglutarate aminotransferase (EC 2.6.1.42), no gene assigned. KEGG R02199; MetaNetX MNXR96228.